Pathway: Glycine, serine and threonine metabolism - Cupriavidus sp. Agwp_2
KEGG pathway cupa00260
Organism: Cupriavidus sp. Agwp_2 (Prokaryotes > Bacteria > Betaproteobacteria > Cupriavidus)
The steps and any description are KEGG's general ones. This genome's genes are matched to them by orthology.
Class: Metabolism > Amino acid metabolism

[Threonine biosynthesis, aspartate => homoserine => threonine (module M00018, complete in this genome)]
1) L-Aspartate => 4-Phospho-L-aspartate. ATP + L-Aspartate <=> ADP + 4-Phospho-L-aspartate (R00480, EC 2.7.2.4). Catalysed by aspartate kinase: LPA45_05645.
2) 4-Phospho-L-aspartate => L-Aspartate 4-semialdehyde. L-Aspartate 4-semialdehyde + Orthophosphate + NADP+ <=> 4-Phospho-L-aspartate + NADPH + H+ (R02291, EC 1.2.1.11). Catalysed by aspartate-semialdehyde dehydrogenase: asd (LPA45_12060).
3) L-Aspartate 4-semialdehyde <=> L-Homoserine. L-Homoserine + NAD+ <=> L-Aspartate 4-semialdehyde + NADH + H+ (R01773, EC 1.1.1.3). Catalysed by homoserine dehydrogenase: LPA45_10370. Alternatively: L-Homoserine + NADP+ <=> L-Aspartate 4-semialdehyde + NADPH + H+ (R01775, EC 1.1.1.3). Catalysed by homoserine dehydrogenase: LPA45_10370.
4) L-Homoserine => O-Phospho-L-homoserine. ATP + L-Homoserine <=> ADP + O-Phospho-L-homoserine (R01771, EC 2.7.1.39). Catalysed by homoserine kinase type II: LPA45_12640.
5) O-Phospho-L-homoserine => L-Threonine. O-Phospho-L-homoserine + H2O <=> L-Threonine + Orthophosphate (R01466, EC 4.2.3.1). Catalysed by threonine synthase: thrC (LPA45_10365).

[Serine biosynthesis, glycerate-3P => serine (module M00020, complete in this genome)]
1) 3-Phospho-D-glycerate <=> 3-Phosphonooxypyruvate. 3-Phospho-D-glycerate + NAD+ <=> 3-Phosphonooxypyruvate + NADH + H+ (R01513, EC 1.1.1.95). Catalysed by D-3-phosphoglycerate dehydrogenase / 2-oxoglutarate reductase: LPA45_17625, serA (LPA45_23145).
2) 3-Phosphonooxypyruvate <=> O-Phospho-L-serine. O-Phospho-L-serine + 2-Oxoglutarate <=> 3-Phosphonooxypyruvate + L-Glutamate (R04173, EC 2.6.1.52). Catalysed by phosphoserine aminotransferase: serC (LPA45_03865).
3) O-Phospho-L-serine => L-Serine. O-Phospho-L-serine + H2O <=> L-Serine + Orthophosphate (R00582, EC 3.1.3.3). Catalysed by phosphoserine phosphatase: serB (LPA45_06545).

[Glycine cleavage system (module M00621, complete in this genome)]
1) Glycine + Lipoylprotein <=> [Protein]-S8-aminomethyldihydrolipoyllysine + CO2 (R03425, EC 1.4.4.2). Catalysed by glycine cleavage system P protein (glycine dehydrogenase): gcvP (LPA45_17170).
2) [Protein]-S8-aminomethyldihydrolipoyllysine + Tetrahydrofolate <=> Dihydrolipoylprotein + 5,10-Methylenetetrahydrofolate + Ammonia (R04125, EC 2.1.2.10). Catalysed by glycine cleavage system T protein (aminomethyltransferase): gcvT (LPA45_17160).
3) Dihydrolipoylprotein => Lipoylprotein. Dihydrolipoylprotein + NAD+ <=> Lipoylprotein + NADH + H+ (R03815, EC 1.8.1.4). Catalysed by dihydrolipoyl dehydrogenase: lpdA (LPA45_06200), lpdA (LPA45_10640), LPA45_21570.
4) From the substrate of step 2: Glycine + Tetrahydrofolate => Ammonia + 5,10-Methylenetetrahydrofolate. Glycine + Tetrahydrofolate + NAD+ <=> 5,10-Methylenetetrahydrofolate + Ammonia + CO2 + NADH + H+ (R01221, EC 1.4.1.27). Catalysed by glycine cleavage system P protein (glycine dehydrogenase): gcvP; dihydrolipoyl dehydrogenase: lpdA, LPA45_21570; glycine cleavage system T protein (aminomethyltransferase): gcvT; glycine cleavage system H protein: gcvH (LPA45_17165).

[Further reactions]
- L-Aspartate 4-semialdehyde => L-2,4-Diaminobutanoate. L-Glutamate + L-Aspartate 4-semialdehyde <=> 2-Oxoglutarate + L-2,4-Diaminobutanoate (R06977, EC 2.6.1.76). Catalysed by diaminobutyrate-2-oxoglutarate transaminase: LPA45_30080.
- Glycine <=> L-Serine. 5,10-Methylenetetrahydrofolate + Glycine + H2O <=> Tetrahydrofolate + L-Serine (R00945, EC 2.1.2.1). Catalysed by glycine hydroxymethyltransferase: LPA45_13055.
- L-Serine => Pyruvate. L-Serine <=> Pyruvate + Ammonia (R00220, EC 4.3.1.17, 4.3.1.19). Catalysed by L-serine dehydratase: LPA45_17175; threonine dehydratase: ilvA (LPA45_01995).
- L-Threonine <=> Glycine. L-Threonine <=> Glycine + Acetaldehyde (R00751, EC 4.1.2.48). Catalysed by threonine aldolase: LPA45_12695.
- Glycine <=> L-2-Amino-3-oxobutanoic acid. Acetyl-CoA + Glycine <=> CoA + L-2-Amino-3-oxobutanoic acid (R00371, EC 2.3.1.29). Catalysed by glycine C-acetyltransferase: kbl (LPA45_23245).
- Glycine <=> Glyoxylate. Glycine + 2-Oxoglutarate <=> Glyoxylate + L-Glutamate (R00372, EC 2.6.1.44). Catalysed by alanine-glyoxylate transaminase / serine-glyoxylate transaminase / serine-pyruvate transaminase: LPA45_09725.
- Glycine <=> L-Allothreonine. L-Allothreonine <=> Glycine + Acetaldehyde (R06171, EC 4.1.2.48). Catalysed by threonine aldolase: LPA45_12695.
- L-Threonine => 2-Oxobutanoate. L-Threonine <=> 2-Oxobutanoate + Ammonia (R00996, EC 4.3.1.19). Catalysed by threonine dehydratase: ilvA.
- L-Serine <=> Hydroxypyruvate. L-Serine + Pyruvate <=> Hydroxypyruvate + L-Alanine (R00585, EC 2.6.1.51). Catalysed by alanine-glyoxylate transaminase / serine-glyoxylate transaminase / serine-pyruvate transaminase: LPA45_09725.
- L-Serine <=> Glycine. L-Serine + Glyoxylate <=> Hydroxypyruvate + Glycine (R00588, EC 2.6.1.45). Catalysed by alanine-glyoxylate transaminase / serine-glyoxylate transaminase / serine-pyruvate transaminase: LPA45_09725.
- D-Serine <=> Pyruvate. D-Serine <=> Pyruvate + Ammonia (R00221, EC 4.3.1.18). Catalysed by D-serine dehydratase: LPA45_15055.
- L-Serine => Phosphatidylserine. CDP-diacylglycerol + L-Serine <=> CMP + Phosphatidylserine (R01800, EC 2.7.8.8). Catalysed by CDP-diacylglycerol---serine O-phosphatidyltransferase: pssA (LPA45_04705), LPA45_21440.
- L-Serine => L-Tryptophan. L-Serine + Indoleglycerol phosphate <=> L-Tryptophan + D-Glyceraldehyde 3-phosphate + H2O (R02722, EC 4.2.1.20). Catalysed by tryptophan synthase alpha chain: trpA (LPA45_12030); tryptophan synthase beta chain: trpB (LPA45_12040).
- D-Glycerate <=> Hydroxypyruvate. D-Glycerate + NAD+ <=> Hydroxypyruvate + NADH + H+ (R01388, EC 1.1.1.81). Catalysed by glyoxylate/hydroxypyruvate/2-ketogluconate reductase: LPA45_11910.
- D-Glycerate <=> Hydroxypyruvate. D-Glycerate + NADP+ <=> Hydroxypyruvate + NADPH + H+ (R01392, EC 1.1.1.79, 1.1.1.81). Catalysed by glyoxylate/hydroxypyruvate/2-ketogluconate reductase: LPA45_11910.
- D-Glycerate => 2-Phospho-D-glycerate. D-Glycerate + ATP <=> 2-Phospho-D-glycerate + ADP (R08572, EC 2.7.1.165). Catalysed by glycerate 2-kinase: LPA45_02240, LPA45_17050, LPA45_24750.
- 2-Phospho-D-glycerate <=> 3-Phospho-D-glycerate (R01518, EC 5.4.2.11). Catalysed by 2,3-bisphosphoglycerate-dependent phosphoglycerate mutase: gpmA (LPA45_01450); 2,3-bisphosphoglycerate-dependent phosphoglycerate mutase: LPA45_02325.

[Other genes on the map]
- LPA45_00715: glyoxylate/hydroxypyruvate reductase
- LPA45_23090: glyoxylate/hydroxypyruvate reductase

[Modules complete in this genome]
- Serine biosynthesis, glycerate-3P => serine (M00020)
- Threonine biosynthesis, aspartate => homoserine => threonine (M00018)
- Glycine cleavage system (M00621)
